One subsystem of new_model_add_3 (marichards/methanococcus), a genome-scale metabolic model of an organism or community that the file does not name: 9 reactions and 6 genes.
The model file names no subsystems; reactions are grouped by the subsystem or pathway that their identifiers have in BiGG, VMH, KEGG or MetaCyc, so a group may be only a fragment of its pathway.

- NADP + L-Aspartate => 2 H + NADPH + Iminoaspartate in the cytosol. L-aspartate:NADP+ oxidoreductase (deaminating) (EC 1.4.1.21), encoded by fig|267377.1.peg.737.
- Iminoaspartate + Glycerone-phosphate => H + 2 H2O + Phosphate + Quinolinate in the cytosol. quinolinate synthase (EC 2.5.1.72), encoded by fig|267377.1.peg.1242.
- 2 H + Quinolinate + PRPP => CO2 + PPi + Nicotinate_ribonucleotide in the cytosol. Nicotinate-nucleotide:pyrophosphate phosphoribosyltransferase (EC 2.4.2.19), encoded by fig|267377.1.peg.877.
- ATP + Nicotinate_ribonucleotide => PPi + Deamido-NAD in the cytosol. ATP:nicotinamide-nucleotide adenylyltransferase (EC 2.7.7.1, 2.7.7.18), encoded by unknown gene.
- ATP + NH3 + Deamido-NAD => NAD + PPi + AMP in the cytosol. Deamino-NAD+:ammonia ligase (AMP-forming) (EC 6.3.1.5, 6.3.5.1), encoded by fig|267377.1.peg.1349.
- NAD + L-Aspartate => 2 H + NADH + Iminoaspartate in the cytosol. L-aspartate:NAD+ oxidoreductase (deaminating) (EC 1.4.1.21), encoded by fig|267377.1.peg.737.
- ATP + Nicotinamide_ribonucleotide <=> NAD + PPi in the cytosol. ATP:nicotinamide-nucleotide adenylyltransferase (EC 2.7.7.1, 2.7.7.18), encoded by fig|267377.1.peg.1578.
- NAD + ATP <=> NADP + ADP in the cytosol. ATP:NAD+ 2'-phosphotransferase (EC 2.7.1.23), encoded by fig|267377.1.peg.1489.
- H + Niacin + PRPP => PPi + Nicotinate_ribonucleotide in the cytosol. Nicotinate D-ribonucleotide:pyrophosphate phosphoribosyltransferase (EC 2.4.2.11), encoded by unknown gene.

Subsystem: Nicotinate and nicotinamide metabolism